Cardiolipin Biosynthesis CL(11:0/i-17:0/i-17:0/a-21:0) (SMP0615305)

Organism: Rattus norvegicus
Category: Metabolite Pathway / Metabolic
Propagated by homology from SMP0188503

Summary:
Cardiolipin (CL) is an important component of the inner mitochondrial membrane where it constitutes about 20% of the total lipid composition. It is essential for the optimal function of numerous enzymes that are involved in mitochondrial energy metabolism (Wikipedia). Cardiolipin biosynthesis occurs mainly in the mitochondria, but there also exists an alternative synthesis route for CDP-diacylglycerol that takes place in the endoplasmic reticulum. This second route may supplement this pathway. All membrane-localized enzymes are coloured dark green in the image. First, dihydroxyacetone phosphate (or glycerone phosphate) from glycolysis is used by the cytosolic enzyme glycerol-3-phosphate dehydrogenase [NAD(+)] to synthesize sn-glycerol 3-phosphate. Second, the mitochondrial outer membrane enzyme glycerol-3-phosphate acyltransferase esterifies an acyl-group to the sn-1 position of sn-glycerol 3-phosphate to form 1-acyl-sn-glycerol 3-phosphate (lysophosphatidic acid or LPA). Third, the enzyme 1-acyl-sn-glycerol-3-phosphate acyltransferase converts LPA into phosphatidic acid (PA or 1,2-diacyl-sn-glycerol 3-phosphate) by esterifying an acyl-group to the sn-2 position of the glycerol backbone. PA is then transferred to the inner mitochondrial membrane to continue cardiolipin synthesis. Fourth, magnesium-dependent phosphatidate cytidylyltransferase catalyzes the conversion of PA into CDP-diacylglycerol. Fifth, CDP-diacylglycerol--glycerol-3-phosphate 3-phosphatidyltransferase synthesizes phosphatidylglycerophosphate (PGP). Sixth, phosphatidylglycerophosphatase and protein-tyrosine phosphatase dephosphorylates PGP to form phosphatidylglycerol (PG). Last, cardiolipin synthase catalyzes the synthesis of cardiolipin by transferring a phosphatidyl group from a second CDP-diacylglycerol to PG. It requires a divalent metal cation cofactor.

References:
PMID 15057822, PMID 22673903, PMID 15489334, PMID 15632090